One subsystem of AGORA2 Acinetobacter baumannii ABNIH16, a genome-scale metabolic model of Acinetobacter baumannii ABNIH16, version 2.01: 131 reactions and 28 genes.

- 10-methyl-trans-undec-2-enoyl-ACP + H+ + NADH → 10-methyl-undecanoyl-ACP + NAD+ in the cytosol. 10-methyl-trans-undec-2-enoyl-ACPNAD+ oxidoreductase (A-specific) (EC 1.3.1.9), encoded by ABNIH16_RS34640.
- 10-methyl-undecanoyl-ACP + H+ + Malonyl-[acyl-carrier protein] → 12-methyl-3-oxo-tridecanoyl-ACP + acyl carrier protein + CO2 in the cytosol. 10-methyl-undecanoyl-ACPmalonyl-[acyl-carrier-protein] C-acyltransferase (decarboxylating) (EC 2.3.1.41), encoded by ABNIH16_RS33785 and unknown gene.
- 12-methyl-3-oxo-tridecanoyl-ACP + H+ + NADPH ⇌ 12-methyl-3-hydroxy-tridecanoyl-ACP + NADP+ in the cytosol. 12-methyl-3-oxo-tridecanoyl-ACPNADP+ oxidoreductase (EC 1.1.1.100), encoded by ABNIH16_RS24395 or ABNIH16_RS32840 or ABNIH16_RS23930 or ABNIH16_RS34540 or ABNIH16_RS23995.
- acyl carrier protein + CO2 + H2O + Myristoyl-ACP (n-C14:0ACP) + 2 NADP+ → Dodecanoyl-ACP (n-C12:0ACP) + 3 H+ + Malonyl-[acyl-carrier protein] + 2 NADPH in the cytosol. Fatty-acyl-ACP synthase (n-C14:0ACP), reversed, no gene assigned.
- Dodecanoyl-ACP (n-C12:0ACP) + H+ + Malonyl-[acyl-carrier protein] → 3-Oxotetradecanoyl-[acyl-carrier protein] + acyl carrier protein + CO2 in the cytosol. 3-oxoacyl-[acyl-carrier-protein] synthase (n-C14:0) (EC 2.3.1.41), encoded by (unknown gene and ABNIH16_RS33785) or (ABNIH16_RS26910 or ABNIH16_RS34175).
- 3-Oxotetradecanoyl-[acyl-carrier protein] + H+ + NADPH ⇌ (R)-3-Hydroxytetradecanoyl-[acyl-carrier protein] + NADP+ in the cytosol. 3-oxoacyl-[acyl-carrier-protein] reductase (n-C14:0) (EC 1.1.1.100), encoded by ABNIH16_RS23995 or ABNIH16_RS34540 or ABNIH16_RS23930 or ABNIH16_RS32840 or ABNIH16_RS24395.
- (R)-3-Hydroxytetradecanoyl-[acyl-carrier protein] → H2O + trans-Tetradec-2-enoyl-[acyl-carrier protein] in the cytosol. 3-hydroxyacyl-[acyl-carrier-protein] dehydratase (n-C14:0) (EC 4.2.1.59), no gene assigned.
- H+ + NADH + trans-Tetradec-2-enoyl-[acyl-carrier protein] → Myristoyl-ACP (n-C14:0ACP) + NAD+ in the cytosol. enoyl-[acyl-carrier-protein] reductase (NADH) (n-C14:0) (EC 1.3.1.9), encoded by ABNIH16_RS34640.
- H+ + Malonyl-[acyl-carrier protein] + Myristoyl-ACP (n-C14:0ACP) → 3-Oxohexadecanoyl-[acyl-carrier protein] + acyl carrier protein + CO2 in the cytosol. 3-oxoacyl-[acyl-carrier-protein] synthase (n-C16:0) (EC 2.3.1.41), encoded by (unknown gene and ABNIH16_RS33785) or (ABNIH16_RS26910 or ABNIH16_RS34175).
- 3-Oxohexadecanoyl-[acyl-carrier protein] + H+ + NADPH ⇌ R-3-hydroxypalmitoyl-[acyl-carrier protein] + NADP+ in the cytosol. 3-oxoacyl-[acyl-carrier-protein] reductase (n-C16:0) (EC 1.1.1.100), encoded by ABNIH16_RS32840 or ABNIH16_RS24395 or ABNIH16_RS23995 or ABNIH16_RS23930 or ABNIH16_RS34540.
- H+ + Malonyl-[acyl-carrier protein] + Octanoyl-ACP (n-C8:0ACP) → 3-Oxodecanoyl-[acyl-carrier protein] + acyl carrier protein + CO2 in the cytosol. 3-oxoacyl-[acyl-carrier-protein] synthase (n-C10:0) (EC 2.3.1.41), encoded by (ABNIH16_RS33785 and unknown gene) or (ABNIH16_RS34175 or ABNIH16_RS26910).
- 3-Oxodecanoyl-[acyl-carrier protein] + H+ + NADPH ⇌ (R)-3-Hydroxydecanoyl-[acyl-carrier protein] + NADP+ in the cytosol. 3-oxoacyl-[acyl-carrier-protein] reductase (n-C10:0) (EC 1.1.1.100), encoded by ABNIH16_RS23995 or ABNIH16_RS34540 or ABNIH16_RS23930 or ABNIH16_RS32840 or ABNIH16_RS24395.
- (R)-3-Hydroxydecanoyl-[acyl-carrier protein] → H2O + trans-Dec-2-enoyl-[acyl-carrier protein] in the cytosol. 3-hydroxyacyl-[acyl-carrier-protein] dehydratase (n-C10:0) (EC 4.2.1.59), no gene assigned.
- H+ + NADH + trans-Dec-2-enoyl-[acyl-carrier protein] → Decanoyl-ACP (n-C10:0ACP) + NAD+ in the cytosol. enoyl-[acyl-carrier-protein] reductase (NADH) (n-C10:0) (EC 1.3.1.9), encoded by ABNIH16_RS34640.
- Decanoyl-ACP (n-C10:0ACP) + H+ + Malonyl-[acyl-carrier protein] → 3-Oxododecanoyl-[acyl-carrier protein] + acyl carrier protein + CO2 in the cytosol. 3-oxoacyl-[acyl-carrier-protein] synthase (n-C12:0) (EC 2.3.1.41), encoded by (ABNIH16_RS33785 and unknown gene) or (ABNIH16_RS34175 or ABNIH16_RS26910).
- 3-Oxododecanoyl-[acyl-carrier protein] + H+ + NADPH ⇌ (R)-3-Hydroxydodecanoyl-[acyl-carrier protein] + NADP+ in the cytosol. 3-oxoacyl-[acyl-carrier-protein] reductase (n-C12:0) (EC 1.1.1.100), encoded by ABNIH16_RS32840 or ABNIH16_RS24395 or ABNIH16_RS23995 or ABNIH16_RS23930 or ABNIH16_RS34540.
- (R)-3-Hydroxydodecanoyl-[acyl-carrier protein] → H2O + trans-Dodec-2-enoyl-[acyl-carrier protein] in the cytosol. 3-hydroxyacyl-[acyl-carrier-protein] dehydratase (n-C12:0) (EC 4.2.1.59), no gene assigned.
- H+ + NADH + trans-Dodec-2-enoyl-[acyl-carrier protein] → Dodecanoyl-ACP (n-C12:0ACP) + NAD+ in the cytosol. enoyl-[acyl-carrier-protein] reductase (NADH) (n-C12:0) (EC 1.3.1.9), encoded by ABNIH16_RS34640.
- 10-methyl-dodecanoyl-ACP + H+ + Malonyl-[acyl-carrier protein] → 12-methyl-3-oxo-tetra-decanoyl-ACP + acyl carrier protein + CO2 in the cytosol. 10-methyl-dodecanoyl-ACPmalonyl-[acyl-carrier-protein] C-acyltransferase (decarboxylating) (EC 2.3.1.41), encoded by ABNIH16_RS33785 and unknown gene.
- 12-methyl-3-oxo-tetra-decanoyl-ACP + H+ + NADPH ⇌ 12-methyl-3-hydroxy-tetra-decanoyl-ACP + NADP+ in the cytosol. 12-methyl-3-oxo-tetra-decanoyl-ACPNADP+ oxidoreductase (EC 1.1.1.100), encoded by ABNIH16_RS23995 or ABNIH16_RS23930 or ABNIH16_RS34540 or ABNIH16_RS32840 or ABNIH16_RS24395.
- 12-methyl-3-hydroxy-tetra-decanoyl-ACP → 12-methyl-trans-tetra-dec-2-enoyl-ACP + H2O in the cytosol. 12-methyl-3-hydroxy-tetra-decanoyl-ACP hydro-lyase (EC 4.2.1.59), no gene assigned.
- 12-methyl-trans-tetra-dec-2-enoyl-ACP + H+ + NADH → 12-methyl-tetra-decanoyl-ACP + NAD+ in the cytosol. 12-methyl-trans-tetra-dec-2-enoyl-ACPNAD+ oxidoreductase (A-specific) (EC 1.3.1.9), encoded by ABNIH16_RS34640.
- 12-methyl-tetra-decanoyl-ACP + H+ + Malonyl-[acyl-carrier protein] → 14-methyl-3-oxo-hexa-decanoyl-ACP + acyl carrier protein + CO2 in the cytosol. 12-methyl-tetra-decanoyl-ACPmalonyl-[acyl-carrier-protein] C-acyltransferase (decarboxylating) (EC 2.3.1.41), encoded by unknown gene and ABNIH16_RS33785.
- 14-methyl-3-oxo-hexa-decanoyl-ACP + H+ + NADPH ⇌ 14-methyl-3-hydroxy-hexa-decanoyl-ACP + NADP+ in the cytosol. 14-methyl-3-oxo-hexa-decanoyl-ACPNADP+ oxidoreductase (EC 1.1.1.100), encoded by ABNIH16_RS34540 or ABNIH16_RS23930 or ABNIH16_RS23995 or ABNIH16_RS24395 or ABNIH16_RS32840.
- 14-methyl-3-hydroxy-hexa-decanoyl-ACP → 14-methyl-trans-hexa-dec-2-enoyl-ACP + H2O in the cytosol. 14-methyl-3-hydroxy-hexa-decanoyl-ACP hydro-lyase (EC 4.2.1.59), no gene assigned.
- 14-methyl-trans-hexa-dec-2-enoyl-ACP + H+ + NADH → 14-methyl-hexa-decanoyl-ACP + NAD+ in the cytosol. 14-methyl-trans-hexa-dec-2-enoyl-ACPNAD+ oxidoreductase (A-specific) (EC 1.3.1.9), encoded by ABNIH16_RS34640.
- 11-methyl-dodecanoyl-ACP + H+ + Malonyl-[acyl-carrier protein] → 13-methyl-3-oxo-tetra-decanoyl-ACP + acyl carrier protein + CO2 in the cytosol. 11-methyl-dodecanoyl-ACPmalonyl-[acyl-carrier-protein] C-acyltransferase (decarboxylating) (EC 2.3.1.41), encoded by unknown gene and ABNIH16_RS33785.
- 13-methyl-3-oxo-tetra-decanoyl-ACP + H+ + NADPH ⇌ 13-methyl-3-hydroxy-tetra-decanoyl-ACP + NADP+ in the cytosol. 13-methyl-3-oxo-tetra-decanoyl-ACPNADP+ oxidoreductase (EC 1.1.1.100), encoded by ABNIH16_RS34540 or ABNIH16_RS23930 or ABNIH16_RS23995 or ABNIH16_RS24395 or ABNIH16_RS32840.
- 13-methyl-3-hydroxy-tetra-decanoyl-ACP → 13-methyl-trans-tetra-dec-2-enoyl-ACP + H2O in the cytosol. 13-methyl-3-hydroxy-tetra-decanoyl-ACP hydro-lyase (EC 4.2.1.59), no gene assigned.
- 13-methyl-trans-tetra-dec-2-enoyl-ACP + H+ + NADH → 13-methyl-tetra-decanoyl-ACP + NAD+ in the cytosol. 13-methyl-trans-tetra-dec-2-enoyl-ACPNAD+ oxidoreductase (A-specific) (EC 1.3.1.9), encoded by ABNIH16_RS34640.
- 13-methyl-tetra-decanoyl-ACP + H+ + Malonyl-[acyl-carrier protein] → 15-methyl-3-oxo-hexa-decanoyl-ACP + acyl carrier protein + CO2 in the cytosol. 13-methyl-tetra-decanoyl-ACPmalonyl-[acyl-carrier-protein] C-acyltransferase (decarboxylating) (EC 2.3.1.41), encoded by unknown gene and ABNIH16_RS33785.
- 15-methyl-3-oxo-hexa-decanoyl-ACP + H+ + NADPH ⇌ 15-methyl-3-hydroxy-hexa-decanoyl-ACP + NADP+ in the cytosol. 15-methyl-3-oxo-hexa-decanoyl-ACPNADP+ oxidoreductase (EC 1.1.1.100), encoded by ABNIH16_RS24395 or ABNIH16_RS32840 or ABNIH16_RS23930 or ABNIH16_RS34540 or ABNIH16_RS23995.
- 15-methyl-3-hydroxy-hexa-decanoyl-ACP → 15-methyl-trans-hexa-dec-2-enoyl-ACP + H2O in the cytosol. 15-methyl-3-hydroxy-hexa-decanoyl-ACP hydro-lyase (EC 4.2.1.59), no gene assigned.
- 15-methyl-trans-hexa-dec-2-enoyl-ACP + H+ + NADH → 15-methyl-hexa-decanoyl-ACP + NAD+ in the cytosol. 15-methyl-trans-hexa-dec-2-enoyl-ACPNAD+ oxidoreductase (A-specific) (EC 1.3.1.9), encoded by ABNIH16_RS34640.
- 12-methyl-tridecanoyl-ACP + H+ + Malonyl-[acyl-carrier protein] → 14-methyl-3-oxo-pentadecanoyl-ACP + acyl carrier protein + CO2 in the cytosol. 12-methyl-tridecanoyl-ACPmalonyl-[acyl-carrier-protein] C-acyltransferase (decarboxylating) (EC 2.3.1.41), encoded by ABNIH16_RS33785 and unknown gene.
- 14-methyl-3-oxo-pentadecanoyl-ACP + H+ + NADPH ⇌ 14-methyl-3-hydroxy-pentadecanoyl-ACP + NADP+ in the cytosol. 14-methyl-3-oxo-pentadecanoyl-ACPNADP+ oxidoreductase (EC 1.1.1.100), encoded by ABNIH16_RS32840 or ABNIH16_RS24395 or ABNIH16_RS23995 or ABNIH16_RS23930 or ABNIH16_RS34540.
- H+ + Malonyl-[acyl-carrier protein] + Palmitoyl-ACP (n-C16:0ACP) → 3-Oxooctadecanoyl-[acyl-carrier protein] + acyl carrier protein + CO2 in the cytosol. 3-oxoacyl-[acyl-carrier-protein] synthase (n-C18:0) (EC 2.3.1.41), encoded by unknown gene and ABNIH16_RS33785.
- 3-Oxooctadecanoyl-[acyl-carrier protein] + H+ + NADPH ⇌ (R)-3-Hydroxyoctadecanoyl-[acyl-carrier protein] + NADP+ in the cytosol. 3-oxoacyl-[acyl-carrier-protein] reductase (n-C18:0) (EC 1.1.1.100), encoded by ABNIH16_RS23995 or ABNIH16_RS34540 or ABNIH16_RS23930 or ABNIH16_RS32840 or ABNIH16_RS24395.
- (R)-3-Hydroxyoctadecanoyl-[acyl-carrier protein] → H2O + trans-octadec-2-enoyl-[acyl-carrier protein] in the cytosol. 3-hydroxyacyl-[acyl-carrier-protein] dehydratase (n-C18:0) (EC 4.2.1.59), no gene assigned.
- H+ + NADH + trans-octadec-2-enoyl-[acyl-carrier protein] → NAD+ + Octadecanoyl-ACP (n-C18:0ACP) in the cytosol. enoyl-[acyl-carrier-protein] reductase (NADH) (n-C18:0) (EC 1.3.1.9), encoded by ABNIH16_RS34640.
- 2-methylpropionyl-ACP,isobutyryl-ACP + H+ + Malonyl-[acyl-carrier protein] → 4-methyl-3-oxo-pentanoyl-ACP + acyl carrier protein + CO2 in the cytosol. 2-methylpropionyl-ACPmalonyl-[acyl-carrier-protein] C-acyltransferase (decarboxylating) (EC 2.3.1.41), encoded by ABNIH16_RS33785 and unknown gene.
- 4-methyl-3-oxo-pentanoyl-ACP + H+ + NADPH ⇌ 4-methyl-3-hydroxy-pentanoyl-ACP + NADP+ in the cytosol. 4-methyl-3-oxo-pentanoyl-ACPNADP+ oxidoreductase (EC 1.1.1.100), encoded by ABNIH16_RS34540 or ABNIH16_RS23930 or ABNIH16_RS23995 or ABNIH16_RS24395 or ABNIH16_RS32840.
- 3-methylbutanoyl-ACP,isovaleryl-ACP + H+ + Malonyl-[acyl-carrier protein] → 5-methyl-3-oxo-hexanoyl-ACP + acyl carrier protein + CO2 in the cytosol. 3-methylbutanoyl-ACPmalonyl-[acyl-carrier-protein] C-acyltransferase (decarboxylating) (EC 2.3.1.41), encoded by unknown gene and ABNIH16_RS33785.
- 5-methyl-3-oxo-hexanoyl-ACP + H+ + NADPH ⇌ 5-methyl-3-hydroxy-hexanoyl-ACP + NADP+ in the cytosol. 5-methyl-3-oxo-hexanoyl-ACPNADP+ oxidoreductase (EC 1.1.1.100), encoded by ABNIH16_RS23930 or ABNIH16_RS34540 or ABNIH16_RS23995 or ABNIH16_RS24395 or ABNIH16_RS32840.
- 5-methyl-3-hydroxy-hexanoyl-ACP → 5-methyl-trans-hex-2-enoyl-ACP + H2O in the cytosol. 5-methyl-3-hydroxy-hexanoyl-ACP hydro-lyase (EC 4.2.1.59), no gene assigned.
- 5-methyl-trans-hex-2-enoyl-ACP + H+ + NADH → 5-methyl-hexanoyl-ACP + NAD+ in the cytosol. 5-methyl-trans-hex-2-enoyl-ACPNAD+ oxidoreductase (A-specific) (EC 1.3.1.9), encoded by ABNIH16_RS34640.
- 5-methyl-hexanoyl-ACP + H+ + Malonyl-[acyl-carrier protein] → 7-methyl-3-oxo-octanoyl-ACP + acyl carrier protein + CO2 in the cytosol. 5-methyl-hexanoyl-ACPmalonyl-[acyl-carrier-protein] C-acyltransferase (decarboxylating) (EC 2.3.1.41), encoded by unknown gene and ABNIH16_RS33785.
- 7-methyl-3-oxo-octanoyl-ACP + H+ + NADPH ⇌ 7-methyl-3-hydroxy-octanoyl-ACP + NADP+ in the cytosol. 7-methyl-3-oxo-octanoyl-ACPNADP+ oxidoreductase (EC 1.1.1.100), encoded by ABNIH16_RS23930 or ABNIH16_RS34540 or ABNIH16_RS23995 or ABNIH16_RS24395 or ABNIH16_RS32840.
- 7-methyl-3-hydroxy-octanoyl-ACP → 7-methyl-trans-oct-2-enoyl-ACP + H2O in the cytosol. 7-methyl-3-hydroxy-octanoyl-ACP hydro-lyase (EC 4.2.1.59), no gene assigned.
- 7-methyl-trans-oct-2-enoyl-ACP + H+ + NADH → 7-methyl-octanoyl-ACP + NAD+ in the cytosol. 7-methyl-trans-oct-2-enoyl-ACPNAD+ oxidoreductase (A-specific) (EC 1.3.1.9), encoded by ABNIH16_RS34640.
- 7-methyl-octanoyl-ACP + H+ + Malonyl-[acyl-carrier protein] → 9-methyl-3-oxo-decanoyl-ACP + acyl carrier protein + CO2 in the cytosol. 7-methyl-octanoyl-ACPmalonyl-[acyl-carrier-protein] C-acyltransferase (decarboxylating) (EC 2.3.1.41), encoded by unknown gene and ABNIH16_RS33785.
- 9-methyl-3-oxo-decanoyl-ACP + H+ + NADPH ⇌ 9-methyl-3-hydroxy-decanoyl-ACP + NADP+ in the cytosol. 9-methyl-3-oxo-decanoyl-ACPNADP+ oxidoreductase (EC 1.1.1.100), encoded by ABNIH16_RS24395 or ABNIH16_RS32840 or ABNIH16_RS34540 or ABNIH16_RS23930 or ABNIH16_RS23995.
- 9-methyl-3-hydroxy-decanoyl-ACP → 9-methyl-trans-dec-2-enoyl-ACP + H2O in the cytosol. 9-methyl-3-hydroxy-decanoyl-ACP hydro-lyase (EC 4.2.1.59), no gene assigned.
- 9-methyl-trans-dec-2-enoyl-ACP + H+ + NADH → 9-methyl-decanoyl-ACP + NAD+ in the cytosol. 9-methyl-trans-dec-2-enoyl-ACPNAD+ oxidoreductase (A-specific) (EC 1.3.1.9), encoded by ABNIH16_RS34640.
- 9-methyl-decanoyl-ACP + H+ + Malonyl-[acyl-carrier protein] → 11-methyl-3-oxo-dodecanoyl-ACP + acyl carrier protein + CO2 in the cytosol. 9-methyl-decanoyl-ACPmalonyl-[acyl-carrier-protein] C-acyltransferase (decarboxylating) (EC 2.3.1.41), encoded by ABNIH16_RS33785 and unknown gene.
- 11-methyl-3-oxo-dodecanoyl-ACP + H+ + NADPH ⇌ 11-methyl-3-hydroxy-dodecanoyl-ACP + NADP+ in the cytosol. 11-methyl-3-oxo-dodecanoyl-ACPNADP+ oxidoreductase (EC 1.1.1.100), encoded by ABNIH16_RS32840 or ABNIH16_RS24395 or ABNIH16_RS23995 or ABNIH16_RS34540 or ABNIH16_RS23930.
- 11-methyl-3-hydroxy-dodecanoyl-ACP → 11-methyl-trans-dodec-2-enoyl-ACP + H2O in the cytosol. 11-methyl-3-hydroxy-dodecanoyl-ACP hydro-lyase (EC 4.2.1.59), no gene assigned.
- 11-methyl-trans-dodec-2-enoyl-ACP + H+ + NADH → 11-methyl-dodecanoyl-ACP + NAD+ in the cytosol. 11-methyl-trans-dodec-2-enoyl-ACPNAD+ oxidoreductase (A-specific) (EC 1.3.1.9), encoded by ABNIH16_RS34640.
- 2-methylbutanoyl-ACP,2-methylbutyryl-ACP + H+ + Malonyl-[acyl-carrier protein] → 4-methyl-3-oxo-hexanoyl-ACP + acyl carrier protein + CO2 in the cytosol. 4-methyl-3-oxo-hexanoyl-ACPmalonyl-[acyl-carrier-protein] C-acyltransferase (decarboxylating) (EC 2.3.1.41), encoded by unknown gene and ABNIH16_RS33785.
- 4-methyl-3-oxo-hexanoyl-ACP + H+ + NADPH ⇌ 4-methyl-3-hydroxy-hexanoyl-ACP + NADP+ in the cytosol. 4-methyl-3-oxo-hexanoyl-ACPNADP+ oxidoreductase (EC 1.1.1.100), encoded by ABNIH16_RS23930 or ABNIH16_RS34540 or ABNIH16_RS23995 or ABNIH16_RS24395 or ABNIH16_RS32840.
- 4-methyl-3-hydroxy-hexanoyl-ACP → 4-methyl-trans-hex-2-enoyl-ACP + H2O in the cytosol. 4-methyl-3-hydroxy-hexanoyl-ACP hydro-lyase (EC 4.2.1.59), no gene assigned.
- 4-methyl-trans-hex-2-enoyl-ACP + H+ + NADH → 4-methyl-hexanoyl-ACP + NAD+ in the cytosol. 4-methyl-trans-hex-2-enoyl-ACPNAD+ oxidoreductase (A-specific) (EC 1.3.1.9), encoded by ABNIH16_RS34640.
- 4-methyl-hexanoyl-ACP + H+ + Malonyl-[acyl-carrier protein] → 6-methyl-3-oxo-octanoyl-ACP + acyl carrier protein + CO2 in the cytosol. 4-methyl-hexanoyl-ACPmalonyl-[acyl-carrier-protein] C-acyltransferase (decarboxylating) (EC 2.3.1.41), encoded by unknown gene and ABNIH16_RS33785.
- 6-methyl-3-oxo-octanoyl-ACP + H+ + NADPH ⇌ 6-methyl-3-hydroxy-octanoyl-ACP + NADP+ in the cytosol. 6-methyl-3-oxo-octanoyl-ACPNADP+ oxidoreductase (EC 1.1.1.100), encoded by ABNIH16_RS34540 or ABNIH16_RS23930 or ABNIH16_RS23995 or ABNIH16_RS24395 or ABNIH16_RS32840.
- 6-methyl-3-hydroxy-octanoyl-ACP → 6-methyl-trans-oct-2-enoyl-ACP + H2O in the cytosol. 6-methyl-3-hydroxy-octanoyl-ACP hydro-lyase (EC 4.2.1.59), no gene assigned.
- 6-methyl-trans-oct-2-enoyl-ACP + H+ + NADH → 6-methyl-octanoyl-ACP + NAD+ in the cytosol. 6-methyl-trans-oct-2-enoyl-ACPNAD+ oxidoreductase (A-specific) (EC 1.3.1.9), encoded by ABNIH16_RS34640.
- 6-methyl-octanoyl-ACP + H+ + Malonyl-[acyl-carrier protein] → 8-methyl-3-oxo-decanoyl-ACP + acyl carrier protein + CO2 in the cytosol. 6-methyl-octanoyl-ACPmalonyl-[acyl-carrier-protein] C-acyltransferase (decarboxylating) (EC 2.3.1.41), encoded by ABNIH16_RS33785 and unknown gene.
- 8-methyl-3-oxo-decanoyl-ACP + H+ + NADPH ⇌ 8-methyl-3-hydroxy-decanoyl-ACP + NADP+ in the cytosol. 8-methyl-3-oxo-decanoyl-ACPNADP+ oxidoreductase (EC 1.1.1.100), encoded by ABNIH16_RS23995 or ABNIH16_RS34540 or ABNIH16_RS23930 or ABNIH16_RS32840 or ABNIH16_RS24395.
- 8-methyl-3-hydroxy-decanoyl-ACP → 8-methyl-trans-dec-2-enoyl-ACP + H2O in the cytosol. 8-methyl-3-hydroxy-decanoyl-ACP hydro-lyase (EC 4.2.1.59), no gene assigned.
- 8-methyl-trans-dec-2-enoyl-ACP + H+ + NADH → 8-methyl-decanoyl-ACP + NAD+ in the cytosol. 8-methyl-trans-dec-2-enoyl-ACPNAD+ oxidoreductase (A-specific) (EC 1.3.1.9), encoded by ABNIH16_RS34640.
- 8-methyl-decanoyl-ACP + H+ + Malonyl-[acyl-carrier protein] → 10-methyl-3-oxo-dodecanoyl-ACP + acyl carrier protein + CO2 in the cytosol. 8-methyl-decanoyl-ACPmalonyl-[acyl-carrier-protein] C-acyltransferase (decarboxylating) (EC 2.3.1.41), encoded by ABNIH16_RS33785 and unknown gene.
- 10-methyl-3-oxo-dodecanoyl-ACP + H+ + NADPH ⇌ 10-methyl-3-hydroxy-dodecanoyl-ACP + NADP+ in the cytosol. 10-methyl-3-oxo-dodecanoyl-ACPNADP+ oxidoreductase (EC 1.1.1.100), encoded by ABNIH16_RS34540 or ABNIH16_RS23930 or ABNIH16_RS23995 or ABNIH16_RS24395 or ABNIH16_RS32840.
- 10-methyl-3-hydroxy-dodecanoyl-ACP → 10-methyl-trans-dodec-2-enoyl-ACP + H2O in the cytosol. 10-methyl-3-hydroxy-dodecanoyl-ACP hydro-lyase (EC 4.2.1.59), no gene assigned.
- 10-methyl-trans-dodec-2-enoyl-ACP + H+ + NADH → 10-methyl-dodecanoyl-ACP + NAD+ in the cytosol. 10-methyl-trans-dodec-2-enoyl-ACPNAD+ oxidoreductase (A-specific) (EC 1.3.1.9), encoded by ABNIH16_RS34640.
- 4-methyl-pentanoyl-ACP + H+ + Malonyl-[acyl-carrier protein] → 6-methyl-3-oxo-heptanoyl-ACP + acyl carrier protein + CO2 in the cytosol. 4-methyl-pentanoyl-ACPmalonyl-[acyl-carrier-protein] C-acyltransferase (decarboxylating) (EC 2.3.1.41), encoded by unknown gene and ABNIH16_RS33785.
- 6-methyl-3-oxo-heptanoyl-ACP + H+ + NADPH ⇌ 6-methyl-3-hydroxy-heptanoyl-ACP + NADP+ in the cytosol. 6-methyl-3-oxo-heptanoyl-ACPNADP+ oxidoreductase (EC 1.1.1.100), encoded by ABNIH16_RS32840 or ABNIH16_RS24395 or ABNIH16_RS23995 or ABNIH16_RS23930 or ABNIH16_RS34540.
- Butyryl-ACP (n-C4:0ACP) + H+ + Malonyl-[acyl-carrier protein] → 3-Oxohexanoyl-[acyl-carrier protein] + acyl carrier protein + CO2 in the cytosol. 3-oxoacyl-[acyl-carrier-protein] synthase (n-C6:0) (EC 2.3.1.41), encoded by (unknown gene and ABNIH16_RS33785) or (ABNIH16_RS34175 or ABNIH16_RS26910).
- 3-Oxohexanoyl-[acyl-carrier protein] + H+ + NADPH ⇌ (R)-3-Hydroxyhexanoyl-[acyl-carrier protein] + NADP+ in the cytosol. 3-oxoacyl-[acyl-carrier-protein] reductase (n-C6:0) (EC 1.1.1.100), encoded by ABNIH16_RS32840 or ABNIH16_RS24395 or ABNIH16_RS23995 or ABNIH16_RS34540 or ABNIH16_RS23930.
- (R)-3-Hydroxyhexanoyl-[acyl-carrier protein] → H2O + trans-Hex-2-enoyl-[acyl-carrier protein] in the cytosol. 3-hydroxyacyl-[acyl-carrier-protein] dehydratase (n-C6:0) (EC 4.2.1.59), no gene assigned.
- H+ + NADH + trans-Hex-2-enoyl-[acyl-carrier protein] → Hexanoyl-ACP (n-C6:0ACP) + NAD+ in the cytosol. enoyl-[acyl-carrier-protein] reductase (NADH) (n-C6:0) (EC 1.3.1.9), encoded by ABNIH16_RS34640.
- H+ + Hexanoyl-ACP (n-C6:0ACP) + Malonyl-[acyl-carrier protein] → 3-Oxooctanoyl-[acyl-carrier protein] + acyl carrier protein + CO2 in the cytosol. 3-oxoacyl-[acyl-carrier-protein] synthase (n-C8:0) (EC 2.3.1.41), encoded by (unknown gene and ABNIH16_RS33785) or (ABNIH16_RS34175 or ABNIH16_RS26910).
- 3-Oxooctanoyl-[acyl-carrier protein] + H+ + NADPH ⇌ (R)-3-Hydroxyoctanoyl-[acyl-carrier protein] + NADP+ in the cytosol. 3-oxoacyl-[acyl-carrier-protein] reductase (n-C8:0) (EC 1.1.1.100), encoded by ABNIH16_RS32840 or ABNIH16_RS24395 or ABNIH16_RS23995 or ABNIH16_RS23930 or ABNIH16_RS34540.
- (R)-3-Hydroxyoctanoyl-[acyl-carrier protein] → H2O + trans-Oct-2-enoyl-[acyl-carrier protein] in the cytosol. 3-hydroxyacyl-[acyl-carrier-protein] dehydratase (n-C8:0) (EC 4.2.1.59), no gene assigned.
- H+ + NADH + trans-Oct-2-enoyl-[acyl-carrier protein] → NAD+ + Octanoyl-ACP (n-C8:0ACP) in the cytosol. enoyl-[acyl-carrier-protein] reductase (NADH) (n-C8:0) (EC 1.3.1.9), encoded by ABNIH16_RS34640.
- 6-methyl-heptanoyl-ACP + H+ + Malonyl-[acyl-carrier protein] → 8-methyl-3-oxo-nonanoyl-ACP + acyl carrier protein + CO2 in the cytosol. 6-methyl-heptanoyl-ACPmalonyl-[acyl-carrier-protein] C-acyltransferase (decarboxylating) (EC 2.3.1.41), encoded by unknown gene and ABNIH16_RS33785.
- 8-methyl-3-oxo-nonanoyl-ACP + H+ + NADPH ⇌ 8-methyl-3-hydroxy-nonanoyl-ACP + NADP+ in the cytosol. 8-methyl-3-oxo-nonanoyl-ACPNADP+ oxidoreductase (EC 1.1.1.100), encoded by ABNIH16_RS23995 or ABNIH16_RS23930 or ABNIH16_RS34540 or ABNIH16_RS32840 or ABNIH16_RS24395.
- 8-methyl-nonanoyl-ACP + H+ + Malonyl-[acyl-carrier protein] → 10-methyl-3-oxo-undecanoyl-ACP + acyl carrier protein + CO2 in the cytosol. 8-methyl-nonanoyl-ACPmalonyl-[acyl-carrier-protein] C-acyltransferase (decarboxylating) (EC 2.3.1.41), encoded by unknown gene and ABNIH16_RS33785.
- 10-methyl-3-oxo-undecanoyl-ACP + H+ + NADPH ⇌ 10-methyl-3-hydroxy-undecanoyl-ACP + NADP+ in the cytosol. 10-methyl-3-oxo-undecanoyl-ACPNADP+ oxidoreductase (EC 1.1.1.100), encoded by ABNIH16_RS23995 or ABNIH16_RS34540 or ABNIH16_RS23930 or ABNIH16_RS32840 or ABNIH16_RS24395.
- Acetyl-ACP + H+ + Malonyl-[acyl-carrier protein] → acyl carrier protein + Acetoacetyl-ACP + CO2 in the cytosol. beta-ketoacyl-ACP synthase (EC 2.3.1.41), encoded by (ABNIH16_RS33785 and unknown gene) or (ABNIH16_RS34175 or ABNIH16_RS26910).
- Acetoacetyl-ACP + H+ + NADPH ⇌ (3R)-3-Hydroxyacyl-[acyl-carrier protein] + NADP+ in the cytosol. 3-oxoacyl-[acyl-carrier-protein] reductase (n-C4:0) (EC 1.1.1.100), encoded by ABNIH16_RS23995 or ABNIH16_RS34540 or ABNIH16_RS23930 or ABNIH16_RS32840 or ABNIH16_RS24395.
- (3R)-3-Hydroxyacyl-[acyl-carrier protein] → But-2-enoyl-[acyl-carrier protein] + H2O in the cytosol. 3-hydroxyacyl-[acyl-carrier-protein] dehydratase (n-C4:0) (EC 4.2.1.59), no gene assigned.
- But-2-enoyl-[acyl-carrier protein] + H+ + NADH → Butyryl-ACP (n-C4:0ACP) + NAD+ in the cytosol. enoyl-[acyl-carrier-protein] reductase (NADH) (n-C4:0) (EC 1.3.1.9), encoded by ABNIH16_RS34640.
- 12-methyl-trans-tridec-2-enoyl-ACP + H+ + NADH → 12-methyl-tridecanoyl-ACP + NAD+ in the cytosol. 12-methyl-trans-tridec-2-enoyl-ACPNAD+ oxidoreductase (A-specific) (EC 1.3.1.9), encoded by ABNIH16_RS34640.
- 14-methyl-trans-pentadec-2-enoyl-ACP + H+ + NADH → 14-methyl-pentadecanoyl-ACP + NAD+ in the cytosol. 14-methyl-trans-pentadec-2-enoyl-ACPNAD+ oxidoreductase (A-specific) (EC 1.3.1.9), encoded by ABNIH16_RS34640.
- H+ + NADH + trans-Hexadec-2-enoyl-[acyl-carrier protein] → NAD+ + Palmitoyl-ACP (n-C16:0ACP) in the cytosol. enoyl-[acyl-carrier-protein] reductase (NADH) (n-C16:0) (EC 1.3.1.9), encoded by ABNIH16_RS34640.
- 4-methyl-trans-pent-2-enoyl-ACP + H+ + NADH → 4-methyl-pentanoyl-ACP + NAD+ in the cytosol. 4-methyl-trans-pent-2-enoyl-ACPNAD+ oxidoreductase (A-specific) (EC 1.3.1.9), encoded by ABNIH16_RS34640.
- 6-methyl-trans-hept-2-enoyl-ACP + H+ + NADH → 6-methyl-heptanoyl-ACP + NAD+ in the cytosol. 6-methyl-trans-hept-2-enoyl-ACPNAD+ oxidoreductase (A-specific) (EC 1.3.1.9), encoded by ABNIH16_RS34640.
- 8-methyl-trans-non-2-enoyl-ACP + H+ + NADH → 8-methyl-nonanoyl-ACP + NAD+ in the cytosol. 8-methyl-trans-non-2-enoyl-ACPNAD+ oxidoreductase (A-specific) (EC 1.3.1.9), encoded by ABNIH16_RS34640.
- 2-Methylprop-2-enoyl-CoA + H2O → (S)-3-Hydroxyisobutyryl-CoA in the cytosol. 3-hydroxyacyl-CoA dehydratase (3-hydroxyisobutyryl-CoA) (EC 4.2.1.17), encoded by ABNIH16_RS24060 or ABNIH16_RS26815 or ABNIH16_RS34400 or ABNIH16_RS27595 or ABNIH16_RS22115 or ABNIH16_RS28045.
- 2-methylcrotonoyl-CoA(4-) + H2O ⇌ (2S,3S)-3-hydroxy-2-methylbutanoyl-CoA(4-) in the cytosol. 2-Methylprop-2-enoyl-CoA (2-Methylbut-2-enoyl-CoA) (EC 4.2.1.17), encoded by (ABNIH16_RS28045 or ABNIH16_RS22115 or ABNIH16_RS27595 or ABNIH16_RS34400 or ABNIH16_RS26815 or ABNIH16_RS24060) or ABNIH16_RS26270.
- (2S,3S)-3-hydroxy-2-methylbutanoyl-CoA(4-) + NAD+ ⇌ 2-methylacetoacetyl-CoA(4-) + H+ + NADH in the cytosol. 3-hydroxyacyl-CoA dehydrogenase (2-Methylacetoacetyl-CoA) (EC 1.1.1.35), encoded by (ABNIH16_RS31540 or ABNIH16_RS27620 or ABNIH16_RS26270 or ABNIH16_RS22115 or ABNIH16_RS25515) and ABNIH16_RS26270.
- ATP + CoA + tetradecanoate (n-C14:0) → AMP + Diphosphate + Tetradecanoyl-CoA (n-C14:0CoA) in the cytosol. Fatty-Acid- Coenzyme A Ligase (Tetradecanoate) (EC 6.2.1.3), encoded by ABNIH16_RS27720 or ABNIH16_RS22575 or ABNIH16_RS34860.
- ATP + CoA + Hexadecanoate (n-C16:0) → AMP + Palmitoyl-CoA (n-C16:0CoA) + Diphosphate in the cytosol. C160 Fatty Acid Activation (EC 6.2.1.3), encoded by ABNIH16_RS27720 or ABNIH16_RS22575 or ABNIH16_RS34860.
- ATP + CoA + Hexadecenoate (n-C16:1) ⇌ AMP + Hexadecenoyl-CoA (n-C16:1CoA) + Diphosphate in the cytosol. Fatty-Acid- Coenzyme A Ligase (Hexadecenoate), encoded by ABNIH16_RS27720 or ABNIH16_RS34860 or ABNIH16_RS22575.
- ATP + CoA + octadecanoate (n-C18:0) → AMP + Diphosphate + Stearoyl-CoA (n-C18:0CoA) in the cytosol. C180 Fatty Acid Activation (EC 6.2.1.3), encoded by ABNIH16_RS27720 or ABNIH16_RS22575 or ABNIH16_RS34860.
- ATP + CoA + octadecenoate (n-C18:1) → AMP + Octadecenoyl-CoA (n-C18:1CoA) + Diphosphate in the cytosol. C181 Fatty Acid Activation (EC 6.2.1.3), encoded by ABNIH16_RS27720 or ABNIH16_RS22575 or ABNIH16_RS34860.
- ATP + CoA + Fatty acid (Anteiso-C15:0) ⇌ fa4coa,Anteiso-C15:0 CoA Anteisopentadecanoyl-CoA + AMP + Diphosphate in the cytosol. fatty-acid--CoA ligase (ANTEISO15) (EC 6.2.1.3), encoded by ABNIH16_RS27720 or ABNIH16_RS22575 or ABNIH16_RS34860.
- ATP + CoA + Fatty acid (Anteiso-C17:0) ⇌ fa12coa,Anteiso-C17:0 CoA Anteisoheptadecanoyl-CoA + AMP + Diphosphate in the cytosol. fatty-acid--CoA ligase (ANTEISO17) (EC 6.2.1.3), encoded by ABNIH16_RS34860 or ABNIH16_RS22575 or ABNIH16_RS27720.
- ATP + CoA + Fatty acid (Iso-C14:0) ⇌ AMP + fa1coa,Iso-C14:0 CoA Isotetradecanoyl-CoA + Diphosphate in the cytosol. fatty-acid--CoA ligase (ISO14) (EC 6.2.1.3), encoded by ABNIH16_RS27720 or ABNIH16_RS34860 or ABNIH16_RS22575.
- ATP + CoA + Fatty acid (Iso-C15:0) ⇌ AMP + fa3coa,Iso-C15:0 CoA Isopentadecanoyl-CoA + Diphosphate in the cytosol. fatty-acid--CoA ligase (ISO15) (EC 6.2.1.3), encoded by ABNIH16_RS34860 or ABNIH16_RS22575 or ABNIH16_RS27720.
- ATP + CoA + Fatty acid (iso-C16:0) ⇌ AMP + fa6coa,Iso-C16:0 CoA Isohexadecanoyl-CoA + Diphosphate in the cytosol. fatty-acid--CoA ligase (ISO16) (EC 6.2.1.3), encoded by ABNIH16_RS27720 or ABNIH16_RS34860 or ABNIH16_RS22575.
- ATP + CoA + Fatty acid (Iso-C17:0) ⇌ AMP + fa11coa, Iso-C17:0 CoA Isoheptadecanoyl-CoA + Diphosphate in the cytosol. fatty-acid--CoA ligase (ISO17) (EC 6.2.1.3), encoded by ABNIH16_RS22575 or ABNIH16_RS34860 or ABNIH16_RS27720.
- Acetoacetyl-CoA + H+ + NADH ⇌ (S)-3-hydroxybutanoyl-CoA(4-) + NAD+ in the cytosol. 3-hydroxyacyl-CoA dehydrogenase (acetoacetyl-CoA) (EC 1.1.1.35), encoded by ABNIH16_RS26270 and (ABNIH16_RS25515 or ABNIH16_RS22115 or ABNIH16_RS26270 or ABNIH16_RS27620 or ABNIH16_RS31540).
- (S)-3-hydroxybutanoyl-CoA(4-) ⇌ crotonoyl-CoA(4-) + H2O in the cytosol. 3-hydroxyacyl-CoA dehydratase (3-hydroxybutanoyl-CoA) (EC 4.2.1.17), encoded by ABNIH16_RS26815 or ABNIH16_RS24060 or ABNIH16_RS34400 or ABNIH16_RS27595 or ABNIH16_RS28045 or ABNIH16_RS22115.
- 3-Oxohexanoyl-CoA + H+ + NADH ⇌ (S)-3-Hydroxyhexanoyl-CoA + NAD+ in the cytosol. 3-hydroxyacyl-CoA dehydrogenase (3-oxohexanoyl-CoA) (EC 1.1.1.35), encoded by ABNIH16_RS26270 and (ABNIH16_RS31540 or ABNIH16_RS27620 or ABNIH16_RS22115 or ABNIH16_RS26270 or ABNIH16_RS25515).
- 3-Oxooctanoyl-CoA + H+ + NADH ⇌ (S)-3-Hydroxyoctanoyl-CoA + NAD+ in the cytosol. 3-hydroxyacyl-CoA dehydrogenase (3-oxooctanoyl-CoA) (EC 1.1.1.35), encoded by (ABNIH16_RS25515 or ABNIH16_RS26270 or ABNIH16_RS22115 or ABNIH16_RS27620 or ABNIH16_RS31540) and ABNIH16_RS26270.
- (S)-3-Hydroxyoctanoyl-CoA ⇌ H2O + trans-Oct-2-enoyl-CoA in the cytosol. 3-hydroxyacyl-CoA dehydratase (3-hydroxyoctanoyl-CoA) (EC 4.2.1.17), encoded by ABNIH16_RS22115 or ABNIH16_RS28045 or ABNIH16_RS27595 or ABNIH16_RS34400 or ABNIH16_RS26815 or ABNIH16_RS24060.
- H+ + NADH + trans-Oct-2-enoyl-CoA → NAD+ + Octanoyl-CoA (n-C8:0CoA) in the cytosol. acyl-CoA dehydrogenase (octanoyl-CoA), reversed (EC 1.3.8.7, 1.3.8.8), encoded by ABNIH16_RS21275 or ABNIH16_RS24915 or ABNIH16_RS25190 or ABNIH16_RS26780 or ABNIH16_RS24460 or ABNIH16_RS39145.
- 3-Oxodecanoyl-CoA + H+ + NADH ⇌ (S)-3-Hydroxydecanoyl-CoA + NAD+ in the cytosol. 3-hydroxyacyl-CoA dehydrogenase (3-oxodecanoyl-CoA) (EC 1.1.1.35), encoded by (ABNIH16_RS25515 or ABNIH16_RS22115 or ABNIH16_RS26270 or ABNIH16_RS27620 or ABNIH16_RS31540) and ABNIH16_RS26270.
- (S)-3-Hydroxydecanoyl-CoA ⇌ trans-Dec-2-enoyl-CoA + H2O in the cytosol. 3-hydroxyacyl-CoA dehydratase (3-hydroxydecanoyl-CoA) (EC 4.2.1.17), encoded by ABNIH16_RS24060 or ABNIH16_RS26815 or ABNIH16_RS34400 or ABNIH16_RS27595 or ABNIH16_RS22115 or ABNIH16_RS28045.
- trans-Dec-2-enoyl-CoA + H+ + NADH → Decanoyl-CoA (n-C10:0CoA) + NAD+ in the cytosol. acyl-CoA dehydrogenase (decanoyl-CoA), reversed (EC 1.3.8.7, 1.3.8.8), encoded by ABNIH16_RS39145 or ABNIH16_RS24915 or ABNIH16_RS25190 or ABNIH16_RS26780 or ABNIH16_RS24460 or ABNIH16_RS21275.
- 3-Oxododecanoyl-CoA + H+ + NADH ⇌ (S)-3-Hydroxydodecanoyl-CoA + NAD+ in the cytosol. 3-hydroxyacyl-CoA dehydrogenase (3-oxododecanoyl-CoA) (EC 1.1.1.35), encoded by (ABNIH16_RS31540 or ABNIH16_RS27620 or ABNIH16_RS26270 or ABNIH16_RS22115 or ABNIH16_RS25515) and ABNIH16_RS26270.
- (S)-3-Hydroxydodecanoyl-CoA ⇌ trans-Dodec-2-enoyl-CoA + H2O in the cytosol. 3-hydroxyacyl-CoA dehydratase (3-hydroxydodecanoyl-CoA) (EC 4.2.1.17), encoded by ABNIH16_RS34400 or ABNIH16_RS26815 or ABNIH16_RS24060 or ABNIH16_RS28045 or ABNIH16_RS22115 or ABNIH16_RS27595.
- trans-Dodec-2-enoyl-CoA + H+ + NADH → Dodecanoyl-CoA (n-C12:0CoA) + NAD+ in the cytosol. acyl-CoA dehydrogenase (dodecanoyl-CoA), reversed (EC 1.3.8.7, 1.3.8.8), encoded by ABNIH16_RS21275 or ABNIH16_RS24915 or ABNIH16_RS24460 or ABNIH16_RS26780 or ABNIH16_RS25190 or ABNIH16_RS39145.
- 3-Oxotetradecanoyl-CoA + H+ + NADH ⇌ (S)-3-Hydroxytetradecanoyl-CoA + NAD+ in the cytosol. 3-hydroxyacyl-CoA dehydrogenase (3-oxotetradecanoyl-CoA) (EC 1.1.1.35), encoded by ABNIH16_RS26270 and (ABNIH16_RS27620 or ABNIH16_RS31540 or ABNIH16_RS25515 or ABNIH16_RS26270 or ABNIH16_RS22115).
- (S)-3-Hydroxytetradecanoyl-CoA ⇌ H2O + trans-Tetradec-2-enoyl-CoA in the cytosol. 3-hydroxyacyl-CoA dehydratase (3-hydroxytetradecanoyl-CoA) (EC 4.2.1.17), encoded by ABNIH16_RS27595 or ABNIH16_RS22115 or ABNIH16_RS28045 or ABNIH16_RS24060 or ABNIH16_RS26815 or ABNIH16_RS34400.
- H+ + NADH + trans-Tetradec-2-enoyl-CoA → NAD+ + Tetradecanoyl-CoA (n-C14:0CoA) in the cytosol. acyl-CoA dehydrogenase (tetradecanoyl-CoA), reversed (EC 1.3.8.7, 1.3.8.8), encoded by ABNIH16_RS24915 or ABNIH16_RS25190 or ABNIH16_RS26780 or ABNIH16_RS24460 or ABNIH16_RS39145 or ABNIH16_RS21275.
- 3-oxopalmitoyl-CoA(4-) + H+ + NADH ⇌ (S)-3-Hydroxyhexadecanoyl-CoA + NAD+ in the cytosol. 3-hydroxyacyl-CoA dehydrogenase (3-oxohexadecanoyl-CoA) (EC 1.1.1.35), encoded by ABNIH16_RS26270 and (ABNIH16_RS25515 or ABNIH16_RS22115 or ABNIH16_RS26270 or ABNIH16_RS27620 or ABNIH16_RS31540).
- (S)-3-Hydroxyhexadecanoyl-CoA ⇌ H2O + trans-Hexadec-2-enoyl-CoA in the cytosol. 3-hydroxyacyl-CoA dehydratase (3-hydroxyhexadecanoyl-CoA) (EC 4.2.1.17), encoded by ABNIH16_RS26815 or ABNIH16_RS24060 or ABNIH16_RS34400 or ABNIH16_RS27595 or ABNIH16_RS28045 or ABNIH16_RS22115.
- H+ + trans-Hexadec-2-enoyl-CoA + NADH → NAD+ + Palmitoyl-CoA (n-C16:0CoA) in the cytosol. acyl-CoA dehydrogenase (hexadecanoyl-CoA), irreversible (EC 1.3.8.7, 1.3.8.8), encoded by ABNIH16_RS21275 or ABNIH16_RS25190 or ABNIH16_RS26780 or ABNIH16_RS24460 or ABNIH16_RS24915 or ABNIH16_RS39145.
- (3S)-3-Hydroxyadipyl-CoA + NAD+ → H+ + NADH + 3-Oxoadipyl-CoA in the cytosol. 3-hydroxyadipyl-CoA dehydrogenase (NADH) (EC 1.1.1.35), encoded by (ABNIH16_RS25515 or ABNIH16_RS22115 or ABNIH16_RS26270 or ABNIH16_RS27620 or ABNIH16_RS31540) and ABNIH16_RS26270.

Subsystem: Fatty acid synthesis